One subsystem of MegaModel for ASV00839;seqs=17688;samples=366 from 1 members (ModelSEED/MicrobiomeNotebooks), a genome-scale metabolic model of an organism or community that the file does not name: 46 reactions and 22 genes.
The model file names no subsystems; reactions are grouped by the subsystem or pathway that their identifiers have in BiGG, VMH, KEGG or MetaCyc, so a group may be only a fragment of its pathway.

1. N-Acetyl-D-glucosamine transport via PEP:Pyr PTS, EC 2.7.1.69
   N-acetyl-D-glucosamine [extracellular space] + Phosphoenolpyruvate [cytosol] => N-acetyl-D-glucosamine 6-phosphate(2-) [cytosol] + Pyruvate [cytosol]
   Genes: unknown gene and C811_RS09095 and unknown genes

2. Adenosylcobalamin transport via ABC system
   Adenosylcobalamin [extracellular space] + ATP [cytosol] + H2O [cytosol] => Adenosylcobalamin [cytosol] + ADP [cytosol] + H+ [cytosol] + phosphate [cytosol]
   Genes: unknown genes and C811_RS12260

3. arbutin transport via PEP:Pyr PTS
   Arbutin [extracellular space] + Phosphoenolpyruvate [cytosol] => Arbutin 6-phosphate [cytosol] + Pyruvate [cytosol]
   Genes: unknown gene and C811_RS09095 and unknown genes

4. L-aspartate reversible transport via proton symport
   L-aspartate [extracellular space] + H+ [extracellular space] <=> L-aspartate [cytosol] + H+ [cytosol]

5. Cob(II)alamin transport via ABC system
   Cob(II)alamin [extracellular space] + ATP [cytosol] + H2O [cytosol] => Cob(II)alamin [cytosol] + ADP [cytosol] + H+ [cytosol] + phosphate [cytosol]
   Genes: unknown genes and C811_RS12260

6. cadmium transport out via ABC system, EC 3.6.3.3, 3.6.3.46
   Cadmium [cytosol] + ATP [cytosol] + H2O [cytosol] => Cadmium [extracellular space] + ADP [cytosol] + H+ [cytosol] + phosphate [cytosol]
   Genes: C811_RS0104340 or C811_RS09180 or C811_RS10220

7. cobalt transport in/out via permease (no H+)
   Co2+ [cytosol] <=> Co2+ [extracellular space]
   Genes: C811_RS09210

8. iron (II) transport via ABC system
   ATP [cytosol] + Fe2+ [extracellular space] + H2O [cytosol] => ADP [cytosol] + Fe2+ [cytosol] + H+ [cytosol] + phosphate [cytosol]
   Genes: C811_RS10335

9. iron (III) transport via ABC system, EC 3.6.3.30
   ATP [cytosol] + Fe3+ [extracellular space] + H2O [cytosol] => Fe3+ [cytosol] + ADP [cytosol] + H+ [cytosol] + phosphate [cytosol]

10. Ferrichrome transport via ABC module
   ATP [cytosol] + Ferrichrome [extracellular space] + H2O [cytosol] => Ferrichrome [cytosol] + ADP [cytosol] + H+ [cytosol] + phosphate [cytosol]
   Genes: C811_RS07315 and unknown genes

11. Folate Transport via Proton Symport
   Folate [extracellular space] + H+ [extracellular space] <=> Folate [cytosol] + H+ [cytosol]

12. D-fructose transport via PEP:Pyr PTS
   D-Fructose [extracellular space] + Phosphoenolpyruvate [cytosol] => D-Fructose 1-phosphate [cytosol] + Pyruvate [cytosol]
   Genes: unknown gene and C811_RS09095 and C811_RS09105 and C811_RS09105 and C811_RS09105

13. Galactitol transport via PEP:Pyr PTS
   galactitol [extracellular space] + Phosphoenolpyruvate [cytosol] => Galactitol 1-phosphate [cytosol] + Pyruvate [cytosol]
   Genes: unknown gene and C811_RS09095 and unknown genes

14. D-galactose transport via ABC system, EC 3.6.3.17
   ATP [cytosol] + D-Galactose [extracellular space] + H2O [cytosol] => ADP [cytosol] + D-Galactose [cytosol] + H+ [cytosol] + phosphate [cytosol]

15. D-glucosamine transport via PEP:Pyr PTS
   D-Glucosamine [extracellular space] + Phosphoenolpyruvate [cytosol] => D-Glucosamine 6-phosphate [cytosol] + Pyruvate [cytosol]
   Genes: C811_RS09095 and unknown gene

16. D-glucose transport via ABC system, EC 3.6.3.17
   ATP [cytosol] + D-glucose [extracellular space] + H2O [cytosol] => D-glucose [cytosol] + ADP [cytosol] + H+ [cytosol] + phosphate [cytosol]

17. D-glucose transport via PEP:Pyr PTS
   D-glucose [extracellular space] + Phosphoenolpyruvate [cytosol] => D-Glucose 6-phosphate [cytosol] + Pyruvate [cytosol]
   Genes: unknown gene and C811_RS09095 and unknown genes

18. L-glutamate transport via proton symport, reversible
   L-glutamate [extracellular space] + H+ [extracellular space] <=> L-glutamate [cytosol] + H+ [cytosol]
   Genes: C811_RS10205 or C811_RS13560 or C811_RS15215

19. Gly-Cys ABC transporter
   ATP [cytosol] + Gly-Cys [extracellular space] + H2O [cytosol] => ADP [cytosol] + Gly-Cys [cytosol] + H+ [cytosol] + phosphate [cytosol]
   Genes: C811_RS07910 or C811_RS08780

20. Glycyl-L-tyrosine transport via ABC system
   ATP [cytosol] + Glycyl-L-tyrosine [extracellular space] + H2O [cytosol] => ADP [cytosol] + Glycyl-L-tyrosine [cytosol] + H+ [cytosol] + phosphate [cytosol]
   Genes: C811_RS07910 or C811_RS08780

21. Heme transport via ABC system, EC 3.6.3.41
   ATP [cytosol] + H2O [cytosol] + Protoheme [extracellular space] => ADP [cytosol] + H+ [cytosol] + Protoheme [cytosol] + phosphate [cytosol]

22. L-isoleucine reversible transport via proton symport
   H+ [extracellular space] + L-isoleucine [extracellular space] <=> L-isoleucine [cytosol] + H+ [cytosol]
   Genes: C811_RS06705

23. L-leucine reversible transport via proton symport
   H+ [extracellular space] + L-leucine [extracellular space] <=> H+ [cytosol] + L-leucine [cytosol]
   Genes: C811_RS06705

24. L-lysine transport out via proton antiport reversible
   H+ [extracellular space] + L-lysine [cytosol] <=> H+ [cytosol] + L-lysine [extracellular space]
   Genes: C811_RS10775

25. maltose transport via PEP:Pyr PTS
   Maltose [extracellular space] + Phosphoenolpyruvate [cytosol] => Maltose 6-phosphate [cytosol] + Pyruvate [cytosol]
   Genes: unknown genes and C811_RS09095 and unknown gene

26. D-mannose transport via PEP:Pyr PTS
   D-Mannose [extracellular space] + Phosphoenolpyruvate [cytosol] => D-Mannose 6-phosphate [cytosol] + Pyruvate [cytosol]
   Genes: unknown gene and C811_RS09095 and unknown genes

27. mannitol transport via PEP:Pyr PTS
   D-Mannitol [extracellular space] + Phosphoenolpyruvate [cytosol] => D-Mannitol 1-phosphate [cytosol] + Pyruvate [cytosol]
   Genes: unknown gene and C811_RS09095 and unknown genes

28. manganese transport in via proton symport
   H+ [extracellular space] + Mn2+ [extracellular space] => Mn2+ [cytosol] + H+ [cytosol]
   Genes: C811_RS11825

29. Octadecanoate transport via proton symport
   H+ [extracellular space] + octadecanoate (n-C18:0) [extracellular space] => H+ [cytosol] + octadecanoate (n-C18:0) [cytosol]

30. L-phenylalanine reversible transport via proton symport
   H+ [extracellular space] + L-phenylalanine [extracellular space] <=> H+ [cytosol] + L-phenylalanine [cytosol]

31. phosphate transport via ABC system, EC 3.6.3.27
   ATP [cytosol] + H2O [cytosol] + phosphate [extracellular space] => ADP [cytosol] + H+ [cytosol] + 2 phosphate [cytosol]
   Genes: C811_RS13340 and C811_RS13355 and C811_RS13345 and C811_RS13350

32. D-ribose transport via ABC system, EC 3.6.3.17
   ATP [cytosol] + H2O [cytosol] + D-ribose [extracellular space] => ADP [cytosol] + H+ [cytosol] + phosphate [cytosol] + D-ribose [cytosol]

33. salicin transport via PEP:Pyr PTS
   Phosphoenolpyruvate [cytosol] + Salicin [extracellular space] => Salicin 6-phosphate [cytosol] + Pyruvate [cytosol]
   Genes: unknown gene and C811_RS09095 and unknown genes

34. L-serine reversible transport via proton symport
   H+ [extracellular space] + L-serine [extracellular space] <=> H+ [cytosol] + L-serine [cytosol]

35. sulfate transport in via proton symport
   H+ [extracellular space] + sulfate [extracellular space] <=> sulfate [cytosol] + H+ [cytosol]
   Genes: C811_RS10050

36. spermidine transport via ABC system, EC 3.6.3.31
   ATP [cytosol] + H2O [cytosol] + Spermidine [extracellular space] => Spermidine [cytosol] + ADP [cytosol] + H+ [cytosol] + phosphate [cytosol]

37. sucrose transport via PEP:Pyr PTS, EC 2.7.1.69
   Phosphoenolpyruvate [cytosol] + Sucrose [extracellular space] => Sucrose 6-phosphate [cytosol] + Pyruvate [cytosol]
   Genes: C811_RS09095 and unknown genes

38. trehalose transport via PEP:Pyr PTS, EC 2.7.1.69
   Phosphoenolpyruvate [cytosol] + Trehalose [extracellular space] => alpha,alpha-Trehalose 6-phosphate [cytosol] + Pyruvate [cytosol]
   Genes: unknown genes and C811_RS09095

39. L-tryptophan reversible transport via proton symport
   H+ [extracellular space] + L-tryptophan [extracellular space] <=> L-tryptophan [cytosol] + H+ [cytosol]

40. L-tyrosine reversible transport via proton symport
   H+ [extracellular space] + L-tyrosine [extracellular space] <=> H+ [cytosol] + L-tyrosine [cytosol]

41. L-valine reversible transport via proton symport
   H+ [extracellular space] + L-valine [extracellular space] <=> L-valine [cytosol] + H+ [cytosol]
   Genes: C811_RS06705

42. Zinc transport out via antiport
   Zinc [cytosol] + H+ [extracellular space] + potassium [extracellular space] <=> H+ [cytosol] + potassium [cytosol] + Zinc [extracellular space]

43. Copper transport via ABC system, EC 3.6.3.4
   Cu2+ [extracellular space] + ATP [cytosol] + H2O [cytosol] => Cu2+ [cytosol] + ADP [cytosol] + H+ [cytosol] + phosphate [cytosol]
   Genes: C811_RS0104340 or C811_RS09180 or C811_RS10220

44. Copper export via ATPase, EC 3.6.3, 3.6.3.4
   ATP [cytosol] + Cu2+ [cytosol] + H2O [cytosol] => ADP [cytosol] + Cu2+ [extracellular space] + H+ [cytosol] + phosphate [cytosol]
   Genes: C811_RS0104340 or C811_RS09180 or C811_RS10220

45. magnesium transport via ABC system, EC 3.6.3.2
   ATP [cytosol] + H2O [cytosol] + magnesium [extracellular space] => magnesium [cytosol] + ADP [cytosol] + H+ [cytosol] + phosphate [cytosol]

46. magnesium transport in/out via permease (no H+)
   magnesium [cytosol] <=> magnesium [extracellular space]
   Genes: C811_RS09210

Subsystem: Transport